One subsystem of Lactobacillus paracasei subsp. paracasei Lpp49 (Tjmoutinho/Lactobacillus), a genome-scale metabolic model of Lacticaseibacillus paracasei subsp. paracasei Lpp49: 21 reactions and 23 genes.
The model file names no subsystems; reactions are grouped by the subsystem or pathway that their identifiers have in BiGG, VMH, KEGG or MetaCyc, so a group may be only a fragment of its pathway.

reaction | equation | compartment | EC | gene rule | PMID
ATP:L-aspartate 4-phosphotransferase | ATP + L-Aspartate ⇌ ADP + 4-Phospho-L-aspartate | cytosol | 2.7.2.4 | 1256213_._3_._peg_._385 or 1256213_._3_._peg_._72 | -
L-Aspartate-4-semialdehyde:NADP+ oxidoreductase (phosphorylating) | NADPH + H+ + 4-Phospho-L-aspartate → NADP + Phosphate + L-Aspartate4-semialdehyde | cytosol | 1.2.1.11 | 1256213_._3_._peg_._70 or 1256213_._3_._peg_._70 | -
L-Homoserine:NAD+ oxidoreductase | NAD + L-Homoserine ⇌ NADH + H+ + L-Aspartate4-semialdehyde | cytosol | 1.1.1.3 | 1256213_._3_._peg_._384 or 1256213_._3_._peg_._384 | -
L-Homoserine:NADP+ oxidoreductase | NADP + L-Homoserine ⇌ NADPH + H+ + L-Aspartate4-semialdehyde | cytosol | 1.1.1.3 | 1256213_._3_._peg_._384 or 1256213_._3_._peg_._384 | -
ATP:(R)-glycerate 3-phosphotransferase | ATP + Glycerate ⇌ ADP + H+ + 3-Phosphoglycerate | cytosol | 2.7.1.31 | 1256213_._3_._peg_._2276 | -
3-Phospho-D-glycerate:NAD+ 2-oxidoreductase | NAD + 3-Phosphoglycerate ⇌ NADH + H+ + 3-Phosphonooxypyruvate | cytosol | 1.1.1.95 | 1256213_._3_._peg_._2522 | -
D-Glycerate:NADP+ 2-oxidoreductase | NADP + Glycerate ⇌ NADPH + H+ + Hydroxypyruvate | cytosol | 1.1.1.79, 1.1.1.81 | 1256213_._3_._peg_._1295 or 1256213_._3_._peg_._1295 | -
D-Glycerate:NAD+ 2-oxidoreductase | NAD + Glycerate ⇌ NADH + H+ + Hydroxypyruvate | cytosol | 1.1.1.26, 1.1.1.29, 1.1.1.81 | 1256213_._3_._peg_._1295 or 1256213_._3_._peg_._1295 or 1256213_._3_._peg_._1295 | -
ATP:L-homoserine O-phosphotransferase | ATP + L-Homoserine ⇌ ADP + H+ + O-Phospho-L-homoserine | cytosol | 2.7.1.39 | 1256213_._3_._peg_._382 | -
O-phospho-L-homoserine phosphate-lyase (adding water;L-threonine-forming) | H2O + O-Phospho-L-homoserine → Phosphate + L-Threonine | cytosol | 4.2.3.1, 4.2.99.2 | 1256213_._3_._peg_._383 | -
L-threonine ammonia-lyase (2-oxobutanoate-forming) | L-Threonine → NH3 + 2-Oxobutyrate | cytosol | 4.3.1.19 | 1256213_._3_._peg_._408 | -
L-Arginine:glycine amidinotransferase | Glycine + L-Arginine ⇌ Ornithine + Glycocyamine | cytosol | 2.1.4.1 | 1256213_._3_._peg_._2667 | -
rxn12191 | NADP + Choline ⇌ NADPH + H+ + Betaine aldehyde | cytosol | 1.1.1.-, 1.1.1.1 | 1256213_._3_._peg_._446 or 1256213_._3_._peg_._779 | -
choline dehydrogenase | NAD + Choline ⇌ NADH + H+ + Betaine aldehyde | cytosol | 1.1.1.1 | 1256213_._3_._peg_._446 or 1256213_._3_._peg_._779 | -
L-cystathionine cysteine-lyase (deaminating; 2-oxobutanoate-forming) | H2O + Cystathionine → NH3 + L-Cysteine + 2-Oxobutyrate | cytosol | 4.4.1.1 | 1256213_._3_._peg_._2295 or 1256213_._3_._peg_._2865 | -
L-serine hydro-lyase (adding hydrogen sulfide, L-cysteine-forming) | L-Serine + H+ + H2S ⇌ H2O + L-Cysteine | cytosol | 4.2.1.22 | 1256213_._3_._peg_._2864 | -
L-serine ammonia-lyase | L-Serine → NH3 + Pyruvate | cytosol | 4.2.1.13, 4.3.1.17, 4.3.1.19 | 1256213_._3_._peg_._2678 and 1256213_._3_._peg_._2679 | -
dihydrolipoylprotein:NAD+ oxidoreductase | NAD + Dihydrolipolprotein ⇌ NADH + H+ + Lipoylprotein | cytosol | 1.8.1.4 | 1256213_._3_._peg_._2406 or 1256213_._3_._peg_._2406 | -
5,10-Methylenetetrahydrofolate:glycine hydroxymethyltransferase | H2O + Glycine + 5-10-Methylenetetrahydrofolate ⇌ L-Serine + Tetrahydrofolate | cytosol | 2.1.2.1 | 1256213_._3_._peg_._2423 | -
L-serine hydro-lyase [adding 1-C-(indol-3-yl)glycerol 3-phosphate; L-tryptophan and glyceraldehyde-3-phosphate-forming] | L-Serine + Indoleglycerol phosphate → H2O + L-Tryptophan + Glyceraldehyde3-phosphate | cytosol | 4.2.1.20 | 1256213_._3_._peg_._97 and 1256213_._3_._peg_._98 | -
S-aminomethyldihydrolipoylprotein:(6S)-tetrahydrofolate aminomethyltransferase (ammonia-forming) | Tetrahydrofolate + S-Aminomethyldihydrolipoylprotein → NH3 + 5-10-Methylenetetrahydrofolate + Dihydrolipolprotein | cytosol | 2.1.2.10 | 1256213_._3_._peg_._2406 or 1256213_._3_._peg_._561 | -

Genes: 1256213_._3_._peg_._2678, 1256213_._3_._peg_._2679, 1256213_._3_._peg_._2406, 1256213_._3_._peg_._385, 1256213_._3_._peg_._72, 1256213_._3_._peg_._2276, 1256213_._3_._peg_._2423, 1256213_._3_._peg_._384, 1256213_._3_._peg_._70, 1256213_._3_._peg_._408, 1256213_._3_._peg_._1295, 1256213_._3_._peg_._382, 1256213_._3_._peg_._2667, 1256213_._3_._peg_._446, 1256213_._3_._peg_._779, 1256213_._3_._peg_._383, 1256213_._3_._peg_._2864, 1256213_._3_._peg_._2522, 1256213_._3_._peg_._561, 1256213_._3_._peg_._2295, 1256213_._3_._peg_._2865, 1256213_._3_._peg_._97, 1256213_._3_._peg_._98

Subsystem: Glycine, serine and threonine metabolism